Cholesterol metabolism in an organism or community that the file does not name
Subsystem of Leaf33 (apachecolab/GEM-Generation-Pipeline), a genome-scale metabolic model of an organism or community that the file does not name. It holds 5 reactions and 3 genes.

1. Dimethylallyltranstransferase (DMATT), EC 2.5.1.1
   Dimethylallyl diphosphate + Isopentenyl diphosphate → Geranyl diphosphate + Diphosphate  (cytosol)
   Genes: WP_056421531.1 or WP_056423216.1
   Rhea 22408, 22409; KEGG R01658; MetaNetX MNXR97512

2. Geranyltranstransferase (GRTT), EC 2.5.1.10
   Geranyl diphosphate + Isopentenyl diphosphate → Farnesyl diphosphate + Diphosphate  (cytosol)
   Genes: WP_056421531.1 or WP_056423216.1
   Rhea 19361, 19362; KEGG R02003; MetaNetX MNXR191085

3. Farnesyltranstransferase (FRTT), EC 2.5.1.29
   Farnesyl diphosphate + Isopentenyl diphosphate → Geranylgeranyl diphosphate + Diphosphate  (cytosol)
   Genes: WP_056423216.1
   Rhea 17653, 17654; KEGG R02061; MetaNetX MNXR153608

4. Octaprenyl pyrophosphate synthase (OCTDPS), EC 2.5.1.90
   Farnesyl diphosphate + 5 Isopentenyl diphosphate → All-trans-Octaprenyl diphosphate + 5 Diphosphate  (cytosol)
   Genes: WP_056421531.1
   Rhea 27798, 27799; KEGG R09248; MetaNetX MNXR188567

5. 3-ketoacyl-CoA thiolase (KAT1), EC 2.3.1.9
   Acetoacetyl-CoA + CoA → 2 Acetyl-CoA  (cytosol)
   Genes: WP_056425533.1
   Rhea 21036, 21037; KEGG R00238; MetaNetX MNXR190494

Genes: WP_056421531.1, WP_056423216.1, WP_056425533.1